One subsystem of AGORA2 Lachnoclostridium nov ERR1022305, a genome-scale metabolic model of Lachnoclostridium nov ERR1022305, version 2.01: 123 reactions and 100 genes (part 1 of 2).
Reactions are grouped by the subsystem they have in other AGORA2 strains.

1. 1,2 diacylglycerol transport (extracellular to cytoplasm, n-C18:0)
   1,2-Diacyl-sn-glycerol (dioctadecanoyl, n-C18:0) [extracellular] -> 1,2-Diacyl-sn-glycerol (dioctadecanoyl, n-C18:0) [cytoplasm]

2. Acetaldehyde Reversible Transport
   Acetaldehyde [extracellular] <-> Acetaldehyde [cytoplasm]
   MetaNetX MNXR95212

3. N-Acetyl-D-glucosamine transport via PEP:Pyr PTS, EC 2.7.1.69
   N-acetyl-D-glucosamine [extracellular] + Phosphoenolpyruvate [cytoplasm] -> N-acetyl-D-glucosamine 6-phosphate(2-) [cytoplasm] + Pyruvate [cytoplasm]
   Genes: (ERR1022305.contigs.RAST.CDS.2925 or ERR1022305.contigs.RAST.CDS.212) and unknown genes and (ERR1022305.contigs.RAST.CDS.211 or ERR1022305.contigs.RAST.CDS.2925 or ERR1022305.contigs.RAST.CDS.2169 or ERR1022305.contigs.RAST.CDS.49)
   MetaNetX MNXR81468

4. acetate transporter
   Acetate [extracellular] <-> Acetate [cytoplasm]

5. adenine transport in via proton symport, reversible
   Adenine [extracellular] + proton [extracellular] <-> Adenine [cytoplasm] + proton [cytoplasm]

6. Adenosylcobalamin transport via ABC system
   Adenosylcobalamin [extracellular] + ATP [cytoplasm] + Water [cytoplasm] -> Adenosylcobalamin [cytoplasm] + ADP [cytoplasm] + proton [cytoplasm] + hydrogenphosphate [cytoplasm]
   Genes: ERR1022305.contigs.RAST.CDS.94 and unknown gene and ERR1022305.contigs.RAST.CDS.93
   MetaNetX MNXR79875

7. L-alanyl-L-aspartate transport via ABC system
   L-alanyl-L-aspartate [extracellular] + ATP [cytoplasm] + Water [cytoplasm] -> ADP [cytoplasm] + L-alanyl-L-aspartate [cytoplasm] + proton [cytoplasm] + hydrogenphosphate [cytoplasm]
   Genes: ERR1022305.contigs.RAST.CDS.2380 or ERR1022305.contigs.RAST.CDS.1236 or ERR1022305.contigs.RAST.CDS.2816 or ERR1022305.contigs.RAST.CDS.2378
   MetaNetX MNXR66728

8. L-alanyl-L-glutamine transport via ABC system
   L-alanyl-L-glutamine [extracellular] + ATP [cytoplasm] + Water [cytoplasm] -> ADP [cytoplasm] + L-alanyl-L-glutamine [cytoplasm] + proton [cytoplasm] + hydrogenphosphate [cytoplasm]
   Genes: ERR1022305.contigs.RAST.CDS.2380 or ERR1022305.contigs.RAST.CDS.1236 or ERR1022305.contigs.RAST.CDS.2816 or ERR1022305.contigs.RAST.CDS.2378
   MetaNetX MNXR66733

9. L-alanyl-L-glutamate transport via ABC system
   L-alanyl-L-glutamate [extracellular] + ATP [cytoplasm] + Water [cytoplasm] -> ADP [cytoplasm] + L-alanyl-L-glutamate [cytoplasm] + proton [cytoplasm] + hydrogenphosphate [cytoplasm]
   Genes: ERR1022305.contigs.RAST.CDS.2380 or ERR1022305.contigs.RAST.CDS.2816 or ERR1022305.contigs.RAST.CDS.1236 or ERR1022305.contigs.RAST.CDS.2378
   MetaNetX MNXR27782

10. L-alanylglycine transport via ABC system
   L-alanylglycine [extracellular] + ATP [cytoplasm] + Water [cytoplasm] -> ADP [cytoplasm] + L-alanylglycine [cytoplasm] + proton [cytoplasm] + hydrogenphosphate [cytoplasm]
   Genes: ERR1022305.contigs.RAST.CDS.2380 or ERR1022305.contigs.RAST.CDS.2816 or ERR1022305.contigs.RAST.CDS.1236 or ERR1022305.contigs.RAST.CDS.2378
   MetaNetX MNXR66734

11. L-alanyl-L-histidine transport via ABC system
   L-alanyl-L-histidine [extracellular] + ATP [cytoplasm] + Water [cytoplasm] -> ADP [cytoplasm] + L-alanyl-L-histidine [cytoplasm] + proton [cytoplasm] + hydrogenphosphate [cytoplasm]
   Genes: ERR1022305.contigs.RAST.CDS.2380 or ERR1022305.contigs.RAST.CDS.1236 or ERR1022305.contigs.RAST.CDS.2816 or ERR1022305.contigs.RAST.CDS.2378
   MetaNetX MNXR66735

12. L-alanyl-L-leucine transport via ABC system
   L-alanyl-L-leucine [extracellular] + ATP [cytoplasm] + Water [cytoplasm] -> ADP [cytoplasm] + L-alanyl-L-leucine [cytoplasm] + proton [cytoplasm] + hydrogenphosphate [cytoplasm]
   Genes: ERR1022305.contigs.RAST.CDS.2380 or ERR1022305.contigs.RAST.CDS.2816 or ERR1022305.contigs.RAST.CDS.1236 or ERR1022305.contigs.RAST.CDS.2378
   MetaNetX MNXR66736

13. L-alanyl-L-threonine transport via ABC system
   L-alanyl-L-threonine [extracellular] + ATP [cytoplasm] + Water [cytoplasm] -> ADP [cytoplasm] + L-alanyl-L-threonine [cytoplasm] + proton [cytoplasm] + hydrogenphosphate [cytoplasm]
   Genes: ERR1022305.contigs.RAST.CDS.2380 or ERR1022305.contigs.RAST.CDS.1236 or ERR1022305.contigs.RAST.CDS.2816 or ERR1022305.contigs.RAST.CDS.2378
   MetaNetX MNXR79909

14. L-Alanine Reversible Transport via Proton Symport
   L-alanine [extracellular] + proton [extracellular] <-> L-alanine [cytoplasm] + proton [cytoplasm]
   MetaNetX MNXR95704

15. Allatoin transport in via proton symport
   Allantoin [extracellular] + proton [extracellular] <-> Allantoin [cytoplasm] + proton [cytoplasm]
   Genes: ERR1022305.contigs.RAST.CDS.1777 or ERR1022305.contigs.RAST.CDS.505
   MetaNetX MNXR81660

16. arbutin transport via PEP:Pyr PTS
   Arbutin [extracellular] + Phosphoenolpyruvate [cytoplasm] -> Arbutin 6-phosphate [cytoplasm] + Pyruvate [cytoplasm]
   Genes: unknown gene and (ERR1022305.contigs.RAST.CDS.2925 or ERR1022305.contigs.RAST.CDS.211 or ERR1022305.contigs.RAST.CDS.49 or ERR1022305.contigs.RAST.CDS.2169) and unknown gene and (ERR1022305.contigs.RAST.CDS.2925 or ERR1022305.contigs.RAST.CDS.212) and unknown gene
   MetaNetX MNXR27756

17. L-arabinose transport via ABC system, EC 3.6.3.17
   L-arabinose [extracellular] + ATP [cytoplasm] + Water [cytoplasm] -> ADP [cytoplasm] + L-arabinose [cytoplasm] + proton [cytoplasm] + hydrogenphosphate [cytoplasm]
   Genes: ((ERR1022305.contigs.RAST.CDS.2240 or ERR1022305.contigs.RAST.CDS.2141) and unknown gene and (ERR1022305.contigs.RAST.CDS.2239 or ERR1022305.contigs.RAST.CDS.2142)) or ERR1022305.contigs.RAST.CDS.1441 or ERR1022305.contigs.RAST.CDS.1605
   MetaNetX MNXR774

18. arsenobetaine transport in via ABC system
   Arsenobetaine [extracellular] + ATP [cytoplasm] + Water [cytoplasm] -> ADP [cytoplasm] + Arsenobetaine [cytoplasm] + proton [cytoplasm] + hydrogenphosphate [cytoplasm]
   Genes: unknown gene and ERR1022305.contigs.RAST.CDS.463 and unknown gene
   MetaNetX MNXR79898

19. Transport of (R)-3-hydroxybutanoate [extraorganism-cytosol](passive)
   (R)-3-hydroxybutyrate [extracellular] <-> (R)-3-hydroxybutyrate [cytoplasm]
   Genes: ERR1022305.contigs.RAST.CDS.165
   MetaNetX MNXR29431

20. Biotin transport via ABC system
   ATP [cytoplasm] + Biotin [extracellular] + Water [cytoplasm] -> ADP [cytoplasm] + Biotin [cytoplasm] + proton [cytoplasm] + hydrogenphosphate [cytoplasm]
   Genes: ERR1022305.contigs.RAST.CDS.1588
   MetaNetX MNXR27598

21. butanesulfonate transport via ABC system
   ATP [cytoplasm] + butanesulfonate [extracellular] + Water [cytoplasm] -> ADP [cytoplasm] + butanesulfonate [cytoplasm] + proton [cytoplasm] + hydrogenphosphate [cytoplasm]
   Genes: unknown genes and ERR1022305.contigs.RAST.CDS.778
   MetaNetX MNXR55116

22. Calcium transport via proton antiport, irreversible
   calcium(2+) [extracellular] + proton [cytoplasm] -> calcium(2+) [cytoplasm] + proton [extracellular]
   MetaNetX MNXR1036

23. Cob(1)alamin transport via ABC system, EC 3.6.3.33
   ATP [cytoplasm] + Cob(I)alamin [extracellular] + Water [cytoplasm] -> ADP [cytoplasm] + Cob(I)alamin [cytoplasm] + proton [cytoplasm] + hydrogenphosphate [cytoplasm]
   Genes: unknown gene and ERR1022305.contigs.RAST.CDS.93 and unknown gene and ERR1022305.contigs.RAST.CDS.94
   MetaNetX MNXR81871

24. Cob(II)alamin transport via ABC system
   ATP [cytoplasm] + Cob(II)alamin [extracellular] + Water [cytoplasm] -> ADP [cytoplasm] + Cob(II)alamin [cytoplasm] + proton [cytoplasm] + hydrogenphosphate [cytoplasm]
   Genes: ERR1022305.contigs.RAST.CDS.94 and unknown gene and ERR1022305.contigs.RAST.CDS.93
   MetaNetX MNXR79901

25. cadmium transport out via ABC system, EC 3.6.3.3, 3.6.3.46
   ATP [cytoplasm] + Cadmium [cytoplasm] + Water [cytoplasm] -> ADP [cytoplasm] + Cadmium [extracellular] + proton [cytoplasm] + hydrogenphosphate [cytoplasm]
   Genes: ERR1022305.contigs.RAST.CDS.2013 or ERR1022305.contigs.RAST.CDS.301 or ERR1022305.contigs.RAST.CDS.1821
   MetaNetX MNXR19981

26. cellobiose transport via PEPPyr PTS
   cellobiose [extracellular] + Phosphoenolpyruvate [cytoplasm] -> 6-Phospho-beta-D-glucosyl-(1,4)-D-glucose [cytoplasm] + Pyruvate [cytoplasm]
   Genes: ((ERR1022305.contigs.RAST.CDS.996 or ERR1022305.contigs.RAST.CDS.1693) and ERR1022305.contigs.RAST.CDS.1698) or ERR1022305.contigs.RAST.CDS.1697
   MetaNetX MNXR66727

27. L-cysteinylglycine transport via ABC system
   ATP [cytoplasm] + L-cysteinylglycine [extracellular] + Water [cytoplasm] -> ADP [cytoplasm] + L-cysteinylglycine [cytoplasm] + proton [cytoplasm] + hydrogenphosphate [cytoplasm]
   Genes: ERR1022305.contigs.RAST.CDS.2380 or ERR1022305.contigs.RAST.CDS.2816 or ERR1022305.contigs.RAST.CDS.1236 or ERR1022305.contigs.RAST.CDS.2378
   MetaNetX MNXR1130

28. choline transport via proton symport, reversible
   Choline [extracellular] + proton [extracellular] <-> Choline [cytoplasm] + proton [cytoplasm]
   Genes: ERR1022305.contigs.RAST.CDS.451
   MetaNetX MNXR1146

29. CO2 Transporter via Diffusion
   Carbon dioxide [extracellular] <-> Carbon dioxide [cytoplasm]
   MetaNetX MNXR96810

30. cobalt transport in/out via permease (no H+)
   Co2+ [cytoplasm] <-> Co2+ [extracellular]
   MetaNetX MNXR82021

31. chromate transport out via proton antiport
   chromate [cytoplasm] + proton [extracellular] <-> chromate [extracellular] + proton [cytoplasm]
   Genes: ERR1022305.contigs.RAST.CDS.1712 or ERR1022305.contigs.RAST.CDS.1711
   MetaNetX MNXR79905

32. cytosine transport inout via proton symporter
   cytosine [extracellular] + proton [extracellular] <-> cytosine [cytoplasm] + proton [cytoplasm]
   Genes: ERR1022305.contigs.RAST.CDS.505 or ERR1022305.contigs.RAST.CDS.1777
   MetaNetX MNXR1308

33. Crotono-betaine ABC transport
   ATP [cytoplasm] + crotonobetaine [extracellular] + Water [cytoplasm] -> ADP [cytoplasm] + crotonobetaine [cytoplasm] + proton [cytoplasm] + hydrogenphosphate [cytoplasm]
   Genes: ERR1022305.contigs.RAST.CDS.463 and unknown genes
   MetaNetX MNXR1315

34. M-diaminopimelic acid ABC transport
   meso-2,6-Diaminoheptanedioate [extracellular] + ATP [cytoplasm] + Water [cytoplasm] -> meso-2,6-Diaminoheptanedioate [cytoplasm] + ADP [cytoplasm] + proton [cytoplasm] + hydrogenphosphate [cytoplasm]
   MetaNetX MNXR1433

35. 2-dehydro-3-deoxy-D-gluconate transport via proton symport, reversible
   2-Dehydro-3-deoxy-D-gluconate [extracellular] + proton [extracellular] <-> 2-Dehydro-3-deoxy-D-gluconate [cytoplasm] + proton [cytoplasm]
   Genes: ERR1022305.contigs.RAST.CDS.1141
   MetaNetX MNXR1483

36. dpcoa[c] transporter
   Dephospho-CoA [extracellular] + 2 proton [extracellular] <-> Dephospho-CoA [cytoplasm] + 2 proton [cytoplasm]
   MetaNetX MNXR30189

37. Deoxyribose transport via ABC system
   ATP [cytoplasm] + 2-deoxy-D-ribose [extracellular] + Water [cytoplasm] -> ADP [cytoplasm] + 2-deoxy-D-ribose [cytoplasm] + proton [cytoplasm] + hydrogenphosphate [cytoplasm]
   Genes: unknown gene and (ERR1022305.contigs.RAST.CDS.2000 or ERR1022305.contigs.RAST.CDS.2052 or ERR1022305.contigs.RAST.CDS.614 or ERR1022305.contigs.RAST.CDS.701 or ERR1022305.contigs.RAST.CDS.251) and unknown gene and (ERR1022305.contigs.RAST.CDS.2001 or ERR1022305.contigs.RAST.CDS.700 or ERR1022305.contigs.RAST.CDS.428 or ERR1022305.contigs.RAST.CDS.680 or ERR1022305.contigs.RAST.CDS.615 or ERR1022305.contigs.RAST.CDS.2053 or ERR1022305.contigs.RAST.CDS.250 or ERR1022305.contigs.RAST.CDS.1199)
   MetaNetX MNXR53371

38. D-Lactate Transport via Proton Symport
   proton [extracellular] + D-lactate [extracellular] <-> proton [cytoplasm] + D-lactate [cytoplasm]
   MetaNetX MNXR97838

39. ethanesulfonate transport via ABC system
   ATP [cytoplasm] + ethanesulfonate [extracellular] + Water [cytoplasm] -> ADP [cytoplasm] + ethanesulfonate [cytoplasm] + proton [cytoplasm] + hydrogenphosphate [cytoplasm]
   Genes: unknown genes and ERR1022305.contigs.RAST.CDS.778
   MetaNetX MNXR68817

40. ethanol reversible transport via proton symport
   Ethanol [extracellular] + proton [extracellular] <-> Ethanol [cytoplasm] + proton [cytoplasm]

41. iron (II) transport via ABC system
   ATP [cytoplasm] + Fe2+ [extracellular] + Water [cytoplasm] -> ADP [cytoplasm] + Fe2+ [cytoplasm] + proton [cytoplasm] + hydrogenphosphate [cytoplasm]
   Genes: ERR1022305.contigs.RAST.CDS.302 or ERR1022305.contigs.RAST.CDS.1839
   MetaNetX MNXR2211

42. iron (III) transport via ABC system, EC 3.6.3.30
   ATP [cytoplasm] + Fe3+ [extracellular] + Water [cytoplasm] -> ADP [cytoplasm] + Fe3+ [cytoplasm] + proton [cytoplasm] + hydrogenphosphate [cytoplasm]
   MetaNetX MNXR2227

43. Folate Transport via Proton Symport
   Folate [extracellular] + proton [extracellular] <-> Folate [cytoplasm] + proton [cytoplasm]
   MetaNetX MNXR99612

44. formate transport via diffusion
   Formate [extracellular] <-> Formate [cytoplasm]

45. D-fructose transport via PEP:Pyr PTS
   D-Fructose [extracellular] + Phosphoenolpyruvate [cytoplasm] -> D-Fructose 1-phosphate [cytoplasm] + Pyruvate [cytoplasm]
   Genes: ERR1022305.contigs.RAST.CDS.1528 and (ERR1022305.contigs.RAST.CDS.2925 or ERR1022305.contigs.RAST.CDS.212) and (ERR1022305.contigs.RAST.CDS.2925 or ERR1022305.contigs.RAST.CDS.211 or ERR1022305.contigs.RAST.CDS.2169 or ERR1022305.contigs.RAST.CDS.49) and ERR1022305.contigs.RAST.CDS.1528 and ERR1022305.contigs.RAST.CDS.1528
   MetaNetX MNXR82881

46. fumarate reversible transport via symport
   Fumarate [extracellular] + proton [extracellular] <-> Fumarate [cytoplasm] + proton [cytoplasm]
   Genes: ERR1022305.contigs.RAST.CDS.411 or ERR1022305.contigs.RAST.CDS.2499
   MetaNetX MNXR2345

47. Galactitol transport via PEP:Pyr PTS
   galactitol [extracellular] + Phosphoenolpyruvate [cytoplasm] -> Galactitol 1-phosphate [cytoplasm] + Pyruvate [cytoplasm]
   Genes: ERR1022305.contigs.RAST.CDS.2164 and (ERR1022305.contigs.RAST.CDS.49 or ERR1022305.contigs.RAST.CDS.2169 or ERR1022305.contigs.RAST.CDS.2925 or ERR1022305.contigs.RAST.CDS.211) and unknown gene and ERR1022305.contigs.RAST.CDS.213 and (ERR1022305.contigs.RAST.CDS.2925 or ERR1022305.contigs.RAST.CDS.212)
   MetaNetX MNXR2532

48. D-galactose transport via ABC system, EC 3.6.3.17
   ATP [cytoplasm] + D-Galactose [extracellular] + Water [cytoplasm] -> ADP [cytoplasm] + D-Galactose [cytoplasm] + proton [cytoplasm] + hydrogenphosphate [cytoplasm]
   Genes: ERR1022305.contigs.RAST.CDS.78 and ERR1022305.contigs.RAST.CDS.79 and unknown gene
   MetaNetX MNXR50923

49. D-glucosamine transport via PEP:Pyr PTS
   D-Glucosamine [extracellular] + Phosphoenolpyruvate [cytoplasm] -> D-Glucosamine 6-phosphate [cytoplasm] + Pyruvate [cytoplasm]
   Genes: (ERR1022305.contigs.RAST.CDS.212 or ERR1022305.contigs.RAST.CDS.2925) and (ERR1022305.contigs.RAST.CDS.2925 or ERR1022305.contigs.RAST.CDS.211 or ERR1022305.contigs.RAST.CDS.2169 or ERR1022305.contigs.RAST.CDS.49)
   MetaNetX MNXR2545

50. gbbtn[c] ABC transport
   ATP [cytoplasm] + gamma-butyrobetaine [extracellular] + Water [cytoplasm] -> ADP [cytoplasm] + gamma-butyrobetaine [cytoplasm] + proton [cytoplasm] + hydrogenphosphate [cytoplasm]
   Genes: unknown gene and ERR1022305.contigs.RAST.CDS.463 and unknown gene
   MetaNetX MNXR93926

51. D-glucose transport via ABC system, EC 3.6.3.17
   ATP [cytoplasm] + D-glucose [extracellular] + Water [cytoplasm] -> ADP [cytoplasm] + D-glucose [cytoplasm] + proton [cytoplasm] + hydrogenphosphate [cytoplasm]
   Genes: ((ERR1022305.contigs.RAST.CDS.2240 or ERR1022305.contigs.RAST.CDS.2141) and unknown gene and (ERR1022305.contigs.RAST.CDS.2142 or ERR1022305.contigs.RAST.CDS.2239)) or ERR1022305.contigs.RAST.CDS.1605 or ERR1022305.contigs.RAST.CDS.1441
   MetaNetX MNXR93922

52. D-glucose transport via PEP:Pyr PTS
   D-glucose [extracellular] + Phosphoenolpyruvate [cytoplasm] -> D-Glucose 6-phosphate [cytoplasm] + Pyruvate [cytoplasm]
   Genes: (ERR1022305.contigs.RAST.CDS.2925 and unknown genes or ((ERR1022305.contigs.RAST.CDS.49 or ERR1022305.contigs.RAST.CDS.2169 or ERR1022305.contigs.RAST.CDS.211 or ERR1022305.contigs.RAST.CDS.2925) and ERR1022305.contigs.RAST.CDS.2925 and (ERR1022305.contigs.RAST.CDS.2925 or ERR1022305.contigs.RAST.CDS.212) and unknown genes
   MetaNetX MNXR93928

53. L-glutamate transport via proton symport, reversible
   L-glutamate [extracellular] + proton [extracellular] <-> L-glutamate [cytoplasm] + proton [cytoplasm]
   MetaNetX MNXR31615

54. Glycyl-L-asparagine transport via ABC system
   ATP [cytoplasm] + Glycyl-L-asparagine [extracellular] + Water [cytoplasm] -> ADP [cytoplasm] + Glycyl-L-asparagine [cytoplasm] + proton [cytoplasm] + hydrogenphosphate [cytoplasm]
   Genes: ERR1022305.contigs.RAST.CDS.2380 or ERR1022305.contigs.RAST.CDS.1236 or ERR1022305.contigs.RAST.CDS.2816 or ERR1022305.contigs.RAST.CDS.2378
   MetaNetX MNXR66738

55. Glycyl-L-aspartate transport via ABC system
   ATP [cytoplasm] + Glycyl-L-aspartate [extracellular] + Water [cytoplasm] -> ADP [cytoplasm] + Glycyl-L-aspartate [cytoplasm] + proton [cytoplasm] + hydrogenphosphate [cytoplasm]
   Genes: ERR1022305.contigs.RAST.CDS.2380 or ERR1022305.contigs.RAST.CDS.2816 or ERR1022305.contigs.RAST.CDS.1236 or ERR1022305.contigs.RAST.CDS.2378
   MetaNetX MNXR66732

56. Glycine betaine transport via ABC system
   ATP [cytoplasm] + glycine betaine [extracellular] + Water [cytoplasm] -> ADP [cytoplasm] + glycine betaine [cytoplasm] + proton [cytoplasm] + hydrogenphosphate [cytoplasm]
   Genes: unknown genes and ERR1022305.contigs.RAST.CDS.463) or ERR1022305.contigs.RAST.CDS.464
   MetaNetX MNXR2744

57. Gly-Cys ABC transporter
   ATP [cytoplasm] + Gly-Cys [extracellular] + Water [cytoplasm] -> ADP [cytoplasm] + Gly-Cys [cytoplasm] + proton [cytoplasm] + hydrogenphosphate [cytoplasm]
   Genes: ERR1022305.contigs.RAST.CDS.2380 or ERR1022305.contigs.RAST.CDS.2816 or ERR1022305.contigs.RAST.CDS.1236 or ERR1022305.contigs.RAST.CDS.2378
   MetaNetX MNXR29608

58. Glycyl-L-glutamine transport via ABC system
   ATP [cytoplasm] + Glycyl-L-glutamine [extracellular] + Water [cytoplasm] -> ADP [cytoplasm] + Glycyl-L-glutamine [cytoplasm] + proton [cytoplasm] + hydrogenphosphate [cytoplasm]
   Genes: ERR1022305.contigs.RAST.CDS.2380 or ERR1022305.contigs.RAST.CDS.1236 or ERR1022305.contigs.RAST.CDS.2816 or ERR1022305.contigs.RAST.CDS.2378
   MetaNetX MNXR66739

59. Glycyl-L-glutamate transport via ABC system
   ATP [cytoplasm] + Glycyl-L-glutamate [extracellular] + Water [cytoplasm] -> ADP [cytoplasm] + Glycyl-L-glutamate [cytoplasm] + proton [cytoplasm] + hydrogenphosphate [cytoplasm]
   Genes: ERR1022305.contigs.RAST.CDS.2380 or ERR1022305.contigs.RAST.CDS.1236 or ERR1022305.contigs.RAST.CDS.2816 or ERR1022305.contigs.RAST.CDS.2378
   MetaNetX MNXR66729

60. Transport of Glycylleucine by the Apical Pept1 Amino Acid Transporters
   Glycylleucine [extracellular] + proton [extracellular] -> Glycylleucine [cytoplasm] + proton [cytoplasm]
   Genes: ERR1022305.contigs.RAST.CDS.2380 or ERR1022305.contigs.RAST.CDS.2816 or ERR1022305.contigs.RAST.CDS.1236 or ERR1022305.contigs.RAST.CDS.2378
   MetaNetX MNXR100350

61. Glycyl-L-methionine transport via ABC system
   ATP [cytoplasm] + Glycyl-L-methionine [extracellular] + Water [cytoplasm] -> ADP [cytoplasm] + Glycyl-L-methionine [cytoplasm] + proton [cytoplasm] + hydrogenphosphate [cytoplasm]
   Genes: ERR1022305.contigs.RAST.CDS.2380 or ERR1022305.contigs.RAST.CDS.2816 or ERR1022305.contigs.RAST.CDS.1236 or ERR1022305.contigs.RAST.CDS.2378
   MetaNetX MNXR66730

62. Glycyl-L-phenylalanine transport via ABC system
   ATP [cytoplasm] + Glycylphenylalanine [extracellular] + Water [cytoplasm] -> ADP [cytoplasm] + Glycylphenylalanine [cytoplasm] + proton [cytoplasm] + hydrogenphosphate [cytoplasm]
   Genes: ERR1022305.contigs.RAST.CDS.2380 or ERR1022305.contigs.RAST.CDS.1236 or ERR1022305.contigs.RAST.CDS.2816 or ERR1022305.contigs.RAST.CDS.2378
   MetaNetX MNXR29610

Subsystem: Transport, extracellular